Biosynthesis of various plant secondary metabolites - Yersinia hibernica LC20
KEGG pathway yel00999
Organism: Yersinia hibernica LC20 (Prokaryotes > Bacteria > Enterobacteria > Yersinia)
Projected from a reference pathway through KEGG orthologs, so not all of it need apply to this organism.
Only part of this genome's gene assignments is listed here.
Class: Metabolism > Biosynthesis of other secondary metabolites

Reactions:
  L-Methionine => S-Adenosyl-L-methionine. Orthophosphate + Diphosphate + S-Adenosyl-L-methionine <=> ATP + L-Methionine + H2O (R00177, EC 2.5.1.6). Catalysed by S-adenosylmethionine synthetase: metK (LC20_01003).
  3-Dehydroshikimate => 3,5-Dehydroshikimate. 3-Dehydroshikimate + NADP+ <=> 3,5-Dehydroshikimate + NADPH + H+ (R12885, EC 1.1.1.25). Catalysed by shikimate dehydrogenase: LC20_00421.
